Reactions with no subsystem in Saccharomyces cerevisiae S288C (part 79 of 103)
Subsystem of RBA model of TFA model of The Consensus Genome-Scale Metabolic Model of Yeast (SchubertP/DeleteriousGenes), a genome-scale metabolic model of Saccharomyces cerevisiae S288C. It holds 8844 reactions and 1384 genes.

- 0.116 Ala-tRNA(Ala) [cytoplasm] + 4.546 GTP [cytoplasm] + 9.092 H2O [cytoplasm] + 0.022 Cys-tRNA(Cys) [cytoplasm] + 0.122 Asp-tRNA(Asp) [cytoplasm] + 0.152 Glu-tRNA(Glu) [cytoplasm] + 0.092 Phe-tRNA(Phe) [cytoplasm] + 0.137 Gly-tRNA(Gly) [cytoplasm] + 0.051 His-tRNA(His) [cytoplasm] + 0.196 Ile-tRNA(Ile) [cytoplasm] + 0.163 Lys-tRNA(Lys) [cytoplasm] + 0.219 Leu-tRNA(Leu) [cytoplasm] + 0.044 Met-tRNA(Met) [cytoplasm] + 0.124 Asn-tRNA(Asn) [cytoplasm] + 0.098 Pro-tRNA(Pro) [cytoplasm] + 0.08 Gln-tRNA(Gln) [cytoplasm] + 0.136 Arg-tRNA(Arg) [cytoplasm] + 0.17 Ser-tRNA(Ser) [cytoplasm] + 0.103 Thr-tRNA(Thr) [cytoplasm] + 0.132 Val-tRNA(Val) [cytoplasm] + 0.026 Trp-tRNA(Trp) [cytoplasm] + 0.09 Tyr-tRNA(Tyr) [cytoplasm] + 0.001 biotin [cytoplasm] + 4.546 ATP [cytoplasm] + 2.273 ATP [mitochondrion] + 2.273 H2O [mitochondrion] → 0.116 tRNA(Ala) [cytoplasm] + 4.546 GDP [cytoplasm] + 9.092 phosphate [cytoplasm] + 11.365 H+ [cytoplasm] + 0.022 tRNA(Cys) [cytoplasm] + 0.122 tRNA(Asp) [cytoplasm] + 0.152 tRNA(Glu) [cytoplasm] + 0.092 tRNA(Phe) [cytoplasm] + 0.137 tRNA(Gly) [cytoplasm] + 0.051 tRNA(His) [cytoplasm] + 0.196 tRNA(Ile) [cytoplasm] + 0.163 tRNA(Lys) [cytoplasm] + 0.219 tRNA(Leu) [cytoplasm] + 0.044 tRNA(Met) [cytoplasm] + 0.124 tRNA(Asn) [cytoplasm] + 0.098 tRNA(Pro) [cytoplasm] + 0.08 tRNA(Gln) [cytoplasm] + 0.136 tRNA(Arg) [cytoplasm] + 0.17 tRNA(Ser) [cytoplasm] + 0.103 tRNA(Thr) [cytoplasm] + 0.132 tRNA(Val) [cytoplasm] + 0.026 tRNA(Trp) [cytoplasm] + 0.09 tRNA(Tyr) [cytoplasm] + 2.273 capacity pm_translation [cytoplasm] + 4.546 ADP [cytoplasm] + 0.11365 capacity pm_folding [cytoplasm] + 0.11365 capacity pm_tom_translocation [cytoplasm] + 2.273 ADP [mitochondrion] + 2.273 phosphate [mitochondrion] + 2.273 H+ [mitochondrion] + 0.11365 capacity pm_tim23_translocation [cytoplasm] + macromolecule YMR207C (P32874) [mitochondrion]. production reaction for YMR207C (µmol), no gene assigned.
- 4 macromolecule YMR207C (P32874) [mitochondrion] + 225.82 fwd efficiency ACCOACrm_enzyme [cytoplasm] → 9.092 compartment density for m [mitochondrion] + 9.092 compartment density for cell [cell]. ACCOACrm_enzyme concentration (µmol), encoded by HFA1 [YMR207C].
- 0.031 Ala-tRNA(Ala) + 0.886 GTP + 1.329 H2O + 0.009 Cys-tRNA(Cys) + 0.027 Asp-tRNA(Asp) + 0.024 Glu-tRNA(Glu) + 0.021 Phe-tRNA(Phe) + 0.03 Gly-tRNA(Gly) + 0.01 His-tRNA(His) + 0.03 Ile-tRNA(Ile) + 0.03 Lys-tRNA(Lys) + 0.061 Leu-tRNA(Leu) + 0.007 Met-tRNA(Met) + 0.024 Asn-tRNA(Asn) + 0.017 Pro-tRNA(Pro) + 0.015 Gln-tRNA(Gln) + 0.009 Arg-tRNA(Arg) + 0.038 Ser-tRNA(Ser) + 0.029 Thr-tRNA(Thr) + 0.019 Val-tRNA(Val) + 0.003 Trp-tRNA(Trp) + 0.009 Tyr-tRNA(Tyr) + 0.001 Mg(2+) + 0.443 ATP → 0.031 tRNA(Ala) + 0.886 GDP + 1.329 phosphate + 1.772 H+ + 0.009 tRNA(Cys) + 0.027 tRNA(Asp) + 0.024 tRNA(Glu) + 0.021 tRNA(Phe) + 0.03 tRNA(Gly) + 0.01 tRNA(His) + 0.03 tRNA(Ile) + 0.03 tRNA(Lys) + 0.061 tRNA(Leu) + 0.007 tRNA(Met) + 0.024 tRNA(Asn) + 0.017 tRNA(Pro) + 0.015 tRNA(Gln) + 0.009 tRNA(Arg) + 0.038 tRNA(Ser) + 0.029 tRNA(Thr) + 0.019 tRNA(Val) + 0.003 tRNA(Trp) + 0.009 tRNA(Tyr) + 0.443 capacity pm_translation + 0.443 ADP + 0.02215 capacity pm_folding + macromolecule YMR208W (P07277) in the cytoplasm. production reaction for YMR208W (µmol), no gene assigned.
- 2 macromolecule YMR208W (P07277) [cytoplasm] + 46.296 fwd efficiency MEVK2_enzyme [cytoplasm] → 0.886 compartment density for c [cytoplasm] + 0.886 compartment density for cell [cell]. MEVK2_enzyme concentration (µmol), encoded by ERG12 [YMR208W].
- 2 macromolecule YMR208W (P07277) [cytoplasm] + 724.038 fwd efficiency MEVK1_enzyme [cytoplasm] → 0.886 compartment density for c [cytoplasm] + 0.886 compartment density for cell [cell]. MEVK1_enzyme concentration (µmol), encoded by ERG12 [YMR208W].
- 2 macromolecule YMR208W (P07277) [cytoplasm] + 46.296 fwd efficiency MEVK4_enzyme [cytoplasm] → 0.886 compartment density for c [cytoplasm] + 0.886 compartment density for cell [cell]. MEVK4_enzyme concentration (µmol), encoded by ERG12 [YMR208W].
- 2 macromolecule YMR208W (P07277) [cytoplasm] + 46.296 fwd efficiency MEVK3_enzyme [cytoplasm] → 0.886 compartment density for c [cytoplasm] + 0.886 compartment density for cell [cell]. MEVK3_enzyme concentration (µmol), encoded by ERG12 [YMR208W].
- 0.021 Ala-tRNA(Ala) + 0.898 GTP + 1.347 H2O + 0.007 Cys-tRNA(Cys) + 0.027 Asp-tRNA(Asp) + 0.027 Glu-tRNA(Glu) + 0.022 Phe-tRNA(Phe) + 0.03 Gly-tRNA(Gly) + 0.012 His-tRNA(His) + 0.029 Ile-tRNA(Ile) + 0.03 Lys-tRNA(Lys) + 0.039 Leu-tRNA(Leu) + 0.009 Met-tRNA(Met) + 0.028 Asn-tRNA(Asn) + 0.028 Pro-tRNA(Pro) + 0.008 Gln-tRNA(Gln) + 0.029 Arg-tRNA(Arg) + 0.025 Ser-tRNA(Ser) + 0.028 Thr-tRNA(Thr) + 0.022 Val-tRNA(Val) + 0.003 Trp-tRNA(Trp) + 0.025 Tyr-tRNA(Tyr) + 0.449 ATP → 0.021 tRNA(Ala) + 0.898 GDP + 1.347 phosphate + 1.796 H+ + 0.007 tRNA(Cys) + 0.027 tRNA(Asp) + 0.027 tRNA(Glu) + 0.022 tRNA(Phe) + 0.03 tRNA(Gly) + 0.012 tRNA(His) + 0.029 tRNA(Ile) + 0.03 tRNA(Lys) + 0.039 tRNA(Leu) + 0.009 tRNA(Met) + 0.028 tRNA(Asn) + 0.028 tRNA(Pro) + 0.008 tRNA(Gln) + 0.029 tRNA(Arg) + 0.025 tRNA(Ser) + 0.028 tRNA(Thr) + 0.022 tRNA(Val) + 0.003 tRNA(Trp) + 0.025 tRNA(Tyr) + 0.449 capacity pm_translation + 0.449 ADP + 0.02245 capacity pm_folding + macromolecule YMR210W (Q03649) in the cytoplasm. production reaction for YMR210W (µmol), no gene assigned.
- macromolecule YMR210W (Q03649) [cytoplasm] + 64.278 fwd efficiency r_4309_enzyme [cytoplasm] → 0.449 compartment density for c [cytoplasm] + 0.449 compartment density for cell [cell]. r_4309_enzyme concentration (µmol), encoded by MGL2 [YMR210W].
- 0.033 Ala-tRNA(Ala) [cytoplasm] + 1.564 GTP [cytoplasm] + 5.474 H2O [cytoplasm] + 0.01 Cys-tRNA(Cys) [cytoplasm] + 0.056 Asp-tRNA(Asp) [cytoplasm] + 0.042 Glu-tRNA(Glu) [cytoplasm] + 0.033 Phe-tRNA(Phe) [cytoplasm] + 0.02 Gly-tRNA(Gly) [cytoplasm] + 0.013 His-tRNA(His) [cytoplasm] + 0.045 Ile-tRNA(Ile) [cytoplasm] + 0.066 Lys-tRNA(Lys) [cytoplasm] + 0.093 Leu-tRNA(Leu) [cytoplasm] + 0.02 Met-tRNA(Met) [cytoplasm] + 0.066 Asn-tRNA(Asn) [cytoplasm] + 0.017 Pro-tRNA(Pro) [cytoplasm] + 0.028 Gln-tRNA(Gln) [cytoplasm] + 0.032 Arg-tRNA(Arg) [cytoplasm] + 0.081 Ser-tRNA(Ser) [cytoplasm] + 0.047 Thr-tRNA(Thr) [cytoplasm] + 0.05 Val-tRNA(Val) [cytoplasm] + 0.001 Trp-tRNA(Trp) [cytoplasm] + 0.029 Tyr-tRNA(Tyr) [cytoplasm] + 3.91 ATP [cytoplasm] + 0.001 GPI anchored protein (1 short and 1 long chain FAs) [endoplasmic reticulum] + 0.002 protein N-glycosylated [cell envelope] → 0.033 tRNA(Ala) [cytoplasm] + 1.564 GDP [cytoplasm] + 5.474 phosphate [cytoplasm] + 6.256 H+ [cytoplasm] + 0.01 tRNA(Cys) [cytoplasm] + 0.056 tRNA(Asp) [cytoplasm] + 0.042 tRNA(Glu) [cytoplasm] + 0.033 tRNA(Phe) [cytoplasm] + 0.02 tRNA(Gly) [cytoplasm] + 0.013 tRNA(His) [cytoplasm] + 0.045 tRNA(Ile) [cytoplasm] + 0.066 tRNA(Lys) [cytoplasm] + 0.093 tRNA(Leu) [cytoplasm] + 0.02 tRNA(Met) [cytoplasm] + 0.066 tRNA(Asn) [cytoplasm] + 0.017 tRNA(Pro) [cytoplasm] + 0.028 tRNA(Gln) [cytoplasm] + 0.032 tRNA(Arg) [cytoplasm] + 0.081 tRNA(Ser) [cytoplasm] + 0.047 tRNA(Thr) [cytoplasm] + 0.05 tRNA(Val) [cytoplasm] + 0.001 tRNA(Trp) [cytoplasm] + 0.029 tRNA(Tyr) [cytoplasm] + 0.782 capacity pm_translation [cytoplasm] + 3.91 ADP [cytoplasm] + 0.0391 capacity pm_folding [cytoplasm] + 0.003 protein [endoplasmic reticulum] + 0.782 capacity pm_secretion [cytoplasm] + macromolecule YMR212C (Q03653) [cell envelope]. production reaction for YMR212C (µmol), no gene assigned.
- 0.032 Ala-tRNA(Ala) + 1.05 GTP + 1.575 H2O + 0.005 Cys-tRNA(Cys) + 0.029 Asp-tRNA(Asp) + 0.038 Glu-tRNA(Glu) + 0.021 Phe-tRNA(Phe) + 0.043 Gly-tRNA(Gly) + 0.017 His-tRNA(His) + 0.042 Ile-tRNA(Ile) + 0.038 Lys-tRNA(Lys) + 0.046 Leu-tRNA(Leu) + 0.012 Met-tRNA(Met) + 0.021 Asn-tRNA(Asn) + 0.024 Pro-tRNA(Pro) + 0.016 Gln-tRNA(Gln) + 0.02 Arg-tRNA(Arg) + 0.026 Ser-tRNA(Ser) + 0.032 Thr-tRNA(Thr) + 0.042 Val-tRNA(Val) + 0.007 Trp-tRNA(Trp) + 0.014 Tyr-tRNA(Tyr) + 0.001 Mg(2+) + 0.525 ATP → 0.032 tRNA(Ala) + 1.05 GDP + 1.575 phosphate + 2.1 H+ + 0.005 tRNA(Cys) + 0.029 tRNA(Asp) + 0.038 tRNA(Glu) + 0.021 tRNA(Phe) + 0.043 tRNA(Gly) + 0.017 tRNA(His) + 0.042 tRNA(Ile) + 0.038 tRNA(Lys) + 0.046 tRNA(Leu) + 0.012 tRNA(Met) + 0.021 tRNA(Asn) + 0.024 tRNA(Pro) + 0.016 tRNA(Gln) + 0.02 tRNA(Arg) + 0.026 tRNA(Ser) + 0.032 tRNA(Thr) + 0.042 tRNA(Val) + 0.007 tRNA(Trp) + 0.014 tRNA(Tyr) + 0.525 capacity pm_translation + 0.525 ADP + 0.02625 capacity pm_folding + macromolecule YMR217W (P38625) in the cytoplasm. production reaction for YMR217W (µmol), no gene assigned.
- 2 macromolecule YMR217W (P38625) [cytoplasm] + 5.46662 fwd efficiency GMPS2_enzyme [cytoplasm] → 1.05 compartment density for c [cytoplasm] + 1.05 compartment density for cell [cell]. GMPS2_enzyme concentration (µmol), encoded by GUA1 [YMR217W].
- 0.033 Ala-tRNA(Ala) + 0.902 GTP + 1.353 H2O + 0.006 Cys-tRNA(Cys) + 0.036 Asp-tRNA(Asp) + 0.025 Glu-tRNA(Glu) + 0.019 Phe-tRNA(Phe) + 0.03 Gly-tRNA(Gly) + 0.015 His-tRNA(His) + 0.025 Ile-tRNA(Ile) + 0.031 Lys-tRNA(Lys) + 0.038 Leu-tRNA(Leu) + 0.006 Met-tRNA(Met) + 0.017 Asn-tRNA(Asn) + 0.017 Pro-tRNA(Pro) + 0.015 Gln-tRNA(Gln) + 0.022 Arg-tRNA(Arg) + 0.038 Ser-tRNA(Ser) + 0.023 Thr-tRNA(Thr) + 0.032 Val-tRNA(Val) + 0.006 Trp-tRNA(Trp) + 0.017 Tyr-tRNA(Tyr) + 0.451 ATP → 0.033 tRNA(Ala) + 0.902 GDP + 1.353 phosphate + 1.804 H+ + 0.006 tRNA(Cys) + 0.036 tRNA(Asp) + 0.025 tRNA(Glu) + 0.019 tRNA(Phe) + 0.03 tRNA(Gly) + 0.015 tRNA(His) + 0.025 tRNA(Ile) + 0.031 tRNA(Lys) + 0.038 tRNA(Leu) + 0.006 tRNA(Met) + 0.017 tRNA(Asn) + 0.017 tRNA(Pro) + 0.015 tRNA(Gln) + 0.022 tRNA(Arg) + 0.038 tRNA(Ser) + 0.023 tRNA(Thr) + 0.032 tRNA(Val) + 0.006 tRNA(Trp) + 0.017 tRNA(Tyr) + 0.451 capacity pm_translation + 0.451 ADP + 0.02255 capacity pm_folding + macromolecule YMR220W (P24521) in the cytoplasm. production reaction for YMR220W (µmol), no gene assigned.
- macromolecule YMR220W (P24521) [cytoplasm] + 20.07 fwd efficiency PMEVK_enzyme [cytoplasm] → 0.451 compartment density for c [cytoplasm] + 0.451 compartment density for cell [cell]. PMEVK_enzyme concentration (µmol), encoded by ERG8 [YMR220W].
- 0.005 Ala-tRNA(Ala) [cytoplasm] + 0.196 GTP [cytoplasm] + 0.392 H2O [cytoplasm] + 0.005 Asp-tRNA(Asp) [cytoplasm] + 0.006 Glu-tRNA(Glu) [cytoplasm] + 0.005 Phe-tRNA(Phe) [cytoplasm] + 0.002 Gly-tRNA(Gly) [cytoplasm] + 0.004 His-tRNA(His) [cytoplasm] + 0.006 Ile-tRNA(Ile) [cytoplasm] + 0.012 Lys-tRNA(Lys) [cytoplasm] + 0.007 Leu-tRNA(Leu) [cytoplasm] + 0.006 Met-tRNA(Met) [cytoplasm] + 0.006 Asn-tRNA(Asn) [cytoplasm] + 0.005 Pro-tRNA(Pro) [cytoplasm] + 0.005 Gln-tRNA(Gln) [cytoplasm] + 0.004 Arg-tRNA(Arg) [cytoplasm] + 0.005 Ser-tRNA(Ser) [cytoplasm] + 0.004 Thr-tRNA(Thr) [cytoplasm] + 0.008 Val-tRNA(Val) [cytoplasm] + 0.003 Tyr-tRNA(Tyr) [cytoplasm] + 0.196 ATP [cytoplasm] + 0.098 ATP [mitochondrion] + 0.098 H2O [mitochondrion] → 0.005 tRNA(Ala) [cytoplasm] + 0.196 GDP [cytoplasm] + 0.392 phosphate [cytoplasm] + 0.49 H+ [cytoplasm] + 0.005 tRNA(Asp) [cytoplasm] + 0.006 tRNA(Glu) [cytoplasm] + 0.005 tRNA(Phe) [cytoplasm] + 0.002 tRNA(Gly) [cytoplasm] + 0.004 tRNA(His) [cytoplasm] + 0.006 tRNA(Ile) [cytoplasm] + 0.012 tRNA(Lys) [cytoplasm] + 0.007 tRNA(Leu) [cytoplasm] + 0.006 tRNA(Met) [cytoplasm] + 0.006 tRNA(Asn) [cytoplasm] + 0.005 tRNA(Pro) [cytoplasm] + 0.005 tRNA(Gln) [cytoplasm] + 0.004 tRNA(Arg) [cytoplasm] + 0.005 tRNA(Ser) [cytoplasm] + 0.004 tRNA(Thr) [cytoplasm] + 0.008 tRNA(Val) [cytoplasm] + 0.003 tRNA(Tyr) [cytoplasm] + 0.098 capacity pm_translation [cytoplasm] + 0.196 ADP [cytoplasm] + 0.0049 capacity pm_folding [cytoplasm] + 0.0049 capacity pm_tom_translocation [cytoplasm] + 0.098 ADP [mitochondrion] + 0.098 phosphate [mitochondrion] + 0.098 H+ [mitochondrion] + 0.0049 capacity pm_tim23_translocation [cytoplasm] + macromolecule YMR225C (P19956) [mitochondrion]. production reaction for YMR225C (µmol), no gene assigned.
- 0.031 Ala-tRNA(Ala) + 0.534 GTP + 0.801 H2O + 0.001 Cys-tRNA(Cys) + 0.017 Asp-tRNA(Asp) + 0.016 Glu-tRNA(Glu) + 0.01 Phe-tRNA(Phe) + 0.016 Gly-tRNA(Gly) + 0.003 His-tRNA(His) + 0.025 Ile-tRNA(Ile) + 0.02 Lys-tRNA(Lys) + 0.024 Leu-tRNA(Leu) + 0.003 Met-tRNA(Met) + 0.014 Asn-tRNA(Asn) + 0.009 Pro-tRNA(Pro) + 0.012 Gln-tRNA(Gln) + 0.012 Arg-tRNA(Arg) + 0.012 Ser-tRNA(Ser) + 0.019 Thr-tRNA(Thr) + 0.017 Val-tRNA(Val) + 0.006 Tyr-tRNA(Tyr) + 0.267 ATP → 0.031 tRNA(Ala) + 0.534 GDP + 0.801 phosphate + 1.068 H+ + 0.001 tRNA(Cys) + 0.017 tRNA(Asp) + 0.016 tRNA(Glu) + 0.01 tRNA(Phe) + 0.016 tRNA(Gly) + 0.003 tRNA(His) + 0.025 tRNA(Ile) + 0.02 tRNA(Lys) + 0.024 tRNA(Leu) + 0.003 tRNA(Met) + 0.014 tRNA(Asn) + 0.009 tRNA(Pro) + 0.012 tRNA(Gln) + 0.012 tRNA(Arg) + 0.012 tRNA(Ser) + 0.019 tRNA(Thr) + 0.017 tRNA(Val) + 0.006 tRNA(Tyr) + 0.267 capacity pm_translation + 0.267 ADP + 0.01335 capacity pm_folding + macromolecule YMR226C (Q05016) in the cytoplasm. production reaction for YMR226C (µmol), no gene assigned.
- macromolecule YMR226C (Q05016) [cytoplasm] + 6.624 fwd efficiency LSERDHr_enzyme [cytoplasm] → 0.267 compartment density for c [cytoplasm] + 0.267 compartment density for cell [cell]. LSERDHr_enzyme concentration (µmol), encoded by ORA1 [YMR226C].
- macromolecule YMR226C (Q05016) [cytoplasm] + 6.768 fwd efficiency ATHRDHr_enzyme [cytoplasm] + 6.768 rev efficiency ATHRDHr_enzyme [cytoplasm] → 0.267 compartment density for c [cytoplasm] + 0.267 compartment density for cell [cell]. ATHRDHr_enzyme concentration (µmol), encoded by ORA1 [YMR226C].
- 0.011 Ala-tRNA(Ala) [cytoplasm] + 0.682 GTP [cytoplasm] + 1.364 H2O [cytoplasm] + 0.005 Cys-tRNA(Cys) [cytoplasm] + 0.027 Asp-tRNA(Asp) [cytoplasm] + 0.018 Glu-tRNA(Glu) [cytoplasm] + 0.02 Phe-tRNA(Phe) [cytoplasm] + 0.017 Gly-tRNA(Gly) [cytoplasm] + 0.006 His-tRNA(His) [cytoplasm] + 0.024 Ile-tRNA(Ile) [cytoplasm] + 0.03 Lys-tRNA(Lys) [cytoplasm] + 0.036 Leu-tRNA(Leu) [cytoplasm] + 0.011 Met-tRNA(Met) [cytoplasm] + 0.014 Asn-tRNA(Asn) [cytoplasm] + 0.019 Pro-tRNA(Pro) [cytoplasm] + 0.009 Gln-tRNA(Gln) [cytoplasm] + 0.012 Arg-tRNA(Arg) [cytoplasm] + 0.023 Ser-tRNA(Ser) [cytoplasm] + 0.018 Thr-tRNA(Thr) [cytoplasm] + 0.016 Val-tRNA(Val) [cytoplasm] + 0.009 Trp-tRNA(Trp) [cytoplasm] + 0.016 Tyr-tRNA(Tyr) [cytoplasm] + 0.682 ATP [cytoplasm] + 0.341 ATP [mitochondrion] + 0.341 H2O [mitochondrion] → 0.011 tRNA(Ala) [cytoplasm] + 0.682 GDP [cytoplasm] + 1.364 phosphate [cytoplasm] + 1.705 H+ [cytoplasm] + 0.005 tRNA(Cys) [cytoplasm] + 0.027 tRNA(Asp) [cytoplasm] + 0.018 tRNA(Glu) [cytoplasm] + 0.02 tRNA(Phe) [cytoplasm] + 0.017 tRNA(Gly) [cytoplasm] + 0.006 tRNA(His) [cytoplasm] + 0.024 tRNA(Ile) [cytoplasm] + 0.03 tRNA(Lys) [cytoplasm] + 0.036 tRNA(Leu) [cytoplasm] + 0.011 tRNA(Met) [cytoplasm] + 0.014 tRNA(Asn) [cytoplasm] + 0.019 tRNA(Pro) [cytoplasm] + 0.009 tRNA(Gln) [cytoplasm] + 0.012 tRNA(Arg) [cytoplasm] + 0.023 tRNA(Ser) [cytoplasm] + 0.018 tRNA(Thr) [cytoplasm] + 0.016 tRNA(Val) [cytoplasm] + 0.009 tRNA(Trp) [cytoplasm] + 0.016 tRNA(Tyr) [cytoplasm] + 0.341 capacity pm_translation [cytoplasm] + 0.682 ADP [cytoplasm] + 0.01705 capacity pm_folding [cytoplasm] + 0.01705 capacity pm_tom_translocation [cytoplasm] + 0.341 ADP [mitochondrion] + 0.341 phosphate [mitochondrion] + 0.341 H+ [mitochondrion] + 0.01705 capacity pm_tim23_translocation [cytoplasm] + macromolecule YMR228W (P14908) [mitochondrion]. production reaction for YMR228W (µmol), no gene assigned.
- 0.023 Ala-tRNA(Ala) [cytoplasm] + 0.628 GTP [cytoplasm] + 1.256 H2O [cytoplasm] + 0.003 Cys-tRNA(Cys) [cytoplasm] + 0.005 Asp-tRNA(Asp) [cytoplasm] + 0.016 Glu-tRNA(Glu) [cytoplasm] + 0.014 Phe-tRNA(Phe) [cytoplasm] + 0.036 Gly-tRNA(Gly) [cytoplasm] + 0.003 His-tRNA(His) [cytoplasm] + 0.019 Ile-tRNA(Ile) [cytoplasm] + 0.025 Lys-tRNA(Lys) [cytoplasm] + 0.024 Leu-tRNA(Leu) [cytoplasm] + 0.009 Met-tRNA(Met) [cytoplasm] + 0.018 Asn-tRNA(Asn) [cytoplasm] + 0.011 Pro-tRNA(Pro) [cytoplasm] + 0.009 Gln-tRNA(Gln) [cytoplasm] + 0.014 Arg-tRNA(Arg) [cytoplasm] + 0.021 Ser-tRNA(Ser) [cytoplasm] + 0.024 Thr-tRNA(Thr) [cytoplasm] + 0.025 Val-tRNA(Val) [cytoplasm] + 0.007 Trp-tRNA(Trp) [cytoplasm] + 0.008 Tyr-tRNA(Tyr) [cytoplasm] + 0.628 ATP [cytoplasm] + 0.314 ATP [mitochondrion] + 0.314 H2O [mitochondrion] → 0.023 tRNA(Ala) [cytoplasm] + 0.628 GDP [cytoplasm] + 1.256 phosphate [cytoplasm] + 1.57 H+ [cytoplasm] + 0.003 tRNA(Cys) [cytoplasm] + 0.005 tRNA(Asp) [cytoplasm] + 0.016 tRNA(Glu) [cytoplasm] + 0.014 tRNA(Phe) [cytoplasm] + 0.036 tRNA(Gly) [cytoplasm] + 0.003 tRNA(His) [cytoplasm] + 0.019 tRNA(Ile) [cytoplasm] + 0.025 tRNA(Lys) [cytoplasm] + 0.024 tRNA(Leu) [cytoplasm] + 0.009 tRNA(Met) [cytoplasm] + 0.018 tRNA(Asn) [cytoplasm] + 0.011 tRNA(Pro) [cytoplasm] + 0.009 tRNA(Gln) [cytoplasm] + 0.014 tRNA(Arg) [cytoplasm] + 0.021 tRNA(Ser) [cytoplasm] + 0.024 tRNA(Thr) [cytoplasm] + 0.025 tRNA(Val) [cytoplasm] + 0.007 tRNA(Trp) [cytoplasm] + 0.008 tRNA(Tyr) [cytoplasm] + 0.314 capacity pm_translation [cytoplasm] + 0.628 ADP [cytoplasm] + 0.0157 capacity pm_folding [cytoplasm] + 0.0157 capacity pm_tom_translocation [cytoplasm] + 0.314 ADP [mitochondrion] + 0.314 phosphate [mitochondrion] + 0.314 H+ [mitochondrion] + 0.0157 capacity pm_tim22_translocation [cytoplasm] + macromolecule YMR241W (Q04013) [mitochondrial membrane]. production reaction for YMR241W (µmol), no gene assigned.
- macromolecule YMR241W (Q04013) [mitochondrial membrane] + 45 fwd efficiency AKGCITtm_enzyme [cytoplasm] + 45 rev efficiency AKGCITtm_enzyme [cytoplasm] → 0.314 compartment density for mm [mitochondrial membrane] + 0.314 compartment density for cell [cell]. AKGCITtm_enzyme concentration (µmol), encoded by YHM2 [YMR241W].
- 0.012 Ala-tRNA(Ala) + 0.344 GTP + 0.516 H2O + 0.005 Asp-tRNA(Asp) + 0.01 Glu-tRNA(Glu) + 0.01 Phe-tRNA(Phe) + 0.004 Gly-tRNA(Gly) + 0.007 His-tRNA(His) + 0.01 Ile-tRNA(Ile) + 0.019 Lys-tRNA(Lys) + 0.009 Leu-tRNA(Leu) + 0.004 Met-tRNA(Met) + 0.005 Asn-tRNA(Asn) + 0.007 Pro-tRNA(Pro) + 0.007 Gln-tRNA(Gln) + 0.016 Arg-tRNA(Arg) + 0.012 Ser-tRNA(Ser) + 0.009 Thr-tRNA(Thr) + 0.015 Val-tRNA(Val) + 0.002 Trp-tRNA(Trp) + 0.009 Tyr-tRNA(Tyr) + 0.172 ATP → 0.012 tRNA(Ala) + 0.344 GDP + 0.516 phosphate + 0.688 H+ + 0.005 tRNA(Asp) + 0.01 tRNA(Glu) + 0.01 tRNA(Phe) + 0.004 tRNA(Gly) + 0.007 tRNA(His) + 0.01 tRNA(Ile) + 0.019 tRNA(Lys) + 0.009 tRNA(Leu) + 0.004 tRNA(Met) + 0.005 tRNA(Asn) + 0.007 tRNA(Pro) + 0.007 tRNA(Gln) + 0.016 tRNA(Arg) + 0.012 tRNA(Ser) + 0.009 tRNA(Thr) + 0.015 tRNA(Val) + 0.002 tRNA(Trp) + 0.009 tRNA(Tyr) + 0.172 capacity pm_translation + 0.172 ADP + 0.0086 capacity pm_folding + macromolecule YMR242C (P0CX23) in the cytoplasm. production reaction for YMR242C (µmol), no gene assigned.
- 0.036 Ala-tRNA(Ala) [cytoplasm] + 0.884 GTP [cytoplasm] + 1.326 H2O [cytoplasm] + 0.005 Cys-tRNA(Cys) [cytoplasm] + 0.026 Asp-tRNA(Asp) [cytoplasm] + 0.019 Glu-tRNA(Glu) [cytoplasm] + 0.016 Phe-tRNA(Phe) [cytoplasm] + 0.027 Gly-tRNA(Gly) [cytoplasm] + 0.025 His-tRNA(His) [cytoplasm] + 0.045 Ile-tRNA(Ile) [cytoplasm] + 0.012 Lys-tRNA(Lys) [cytoplasm] + 0.045 Leu-tRNA(Leu) [cytoplasm] + 0.006 Met-tRNA(Met) [cytoplasm] + 0.022 Asn-tRNA(Asn) [cytoplasm] + 0.017 Pro-tRNA(Pro) [cytoplasm] + 0.013 Gln-tRNA(Gln) [cytoplasm] + 0.018 Arg-tRNA(Arg) [cytoplasm] + 0.051 Ser-tRNA(Ser) [cytoplasm] + 0.017 Thr-tRNA(Thr) [cytoplasm] + 0.028 Val-tRNA(Val) [cytoplasm] + 0.005 Trp-tRNA(Trp) [cytoplasm] + 0.009 Tyr-tRNA(Tyr) [cytoplasm] + 0.442 ATP [cytoplasm] → 0.036 tRNA(Ala) [cytoplasm] + 0.884 GDP [cytoplasm] + 1.326 phosphate [cytoplasm] + 1.768 H+ [cytoplasm] + 0.005 tRNA(Cys) [cytoplasm] + 0.026 tRNA(Asp) [cytoplasm] + 0.019 tRNA(Glu) [cytoplasm] + 0.016 tRNA(Phe) [cytoplasm] + 0.027 tRNA(Gly) [cytoplasm] + 0.025 tRNA(His) [cytoplasm] + 0.045 tRNA(Ile) [cytoplasm] + 0.012 tRNA(Lys) [cytoplasm] + 0.045 tRNA(Leu) [cytoplasm] + 0.006 tRNA(Met) [cytoplasm] + 0.022 tRNA(Asn) [cytoplasm] + 0.017 tRNA(Pro) [cytoplasm] + 0.013 tRNA(Gln) [cytoplasm] + 0.018 tRNA(Arg) [cytoplasm] + 0.051 tRNA(Ser) [cytoplasm] + 0.017 tRNA(Thr) [cytoplasm] + 0.028 tRNA(Val) [cytoplasm] + 0.005 tRNA(Trp) [cytoplasm] + 0.009 tRNA(Tyr) [cytoplasm] + 0.442 capacity pm_translation [cytoplasm] + 0.442 ADP [cytoplasm] + 0.0221 capacity pm_folding [cytoplasm] + macromolecule YMR243C (P20107) [vacuole]. production reaction for YMR243C (µmol), no gene assigned.
- macromolecule YMR243C (P20107) [vacuole] + 45 fwd efficiency tx_zn2_m2v_iso1_enzyme [cytoplasm] + 45 rev efficiency tx_zn2_m2v_iso1_enzyme [cytoplasm] → 0.442 compartment density for v [vacuole] + 0.442 compartment density for cell [cell]. tx_zn2_m2v_iso1_enzyme concentration (µmol), encoded by ZRC1 [YMR243C].
- 0.047 Ala-tRNA(Ala) + 1.388 GTP + 2.082 H2O + 0.012 Cys-tRNA(Cys) + 0.035 Asp-tRNA(Asp) + 0.053 Glu-tRNA(Glu) + 0.026 Phe-tRNA(Phe) + 0.057 Gly-tRNA(Gly) + 0.014 His-tRNA(His) + 0.059 Ile-tRNA(Ile) + 0.058 Lys-tRNA(Lys) + 0.058 Leu-tRNA(Leu) + 0.014 Met-tRNA(Met) + 0.032 Asn-tRNA(Asn) + 0.032 Pro-tRNA(Pro) + 0.014 Gln-tRNA(Gln) + 0.023 Arg-tRNA(Arg) + 0.03 Ser-tRNA(Ser) + 0.044 Thr-tRNA(Thr) + 0.05 Val-tRNA(Val) + 0.011 Trp-tRNA(Trp) + 0.025 Tyr-tRNA(Tyr) + 0.001 Mg(2+) + 0.694 ATP → 0.047 tRNA(Ala) + 1.388 GDP + 2.082 phosphate + 2.776 H+ + 0.012 tRNA(Cys) + 0.035 tRNA(Asp) + 0.053 tRNA(Glu) + 0.026 tRNA(Phe) + 0.057 tRNA(Gly) + 0.014 tRNA(His) + 0.059 tRNA(Ile) + 0.058 tRNA(Lys) + 0.058 tRNA(Leu) + 0.014 tRNA(Met) + 0.032 tRNA(Asn) + 0.032 tRNA(Pro) + 0.014 tRNA(Gln) + 0.023 tRNA(Arg) + 0.03 tRNA(Ser) + 0.044 tRNA(Thr) + 0.05 tRNA(Val) + 0.011 tRNA(Trp) + 0.025 tRNA(Tyr) + 0.694 capacity pm_translation + 0.694 ADP + 0.0347 capacity pm_folding + macromolecule YMR246W (P47912) in the cytoplasm. production reaction for YMR246W (µmol), no gene assigned.
- macromolecule YMR246W (P47912) [cytoplasm] + 7.47 fwd efficiency r_2205_iso1_enzyme [cytoplasm] + 7.47 rev efficiency r_2205_iso1_enzyme [cytoplasm] → 0.694 compartment density for c [cytoplasm] + 0.694 compartment density for cell [cell]. r_2205_iso1_enzyme concentration (µmol), encoded by FAA4 [YMR246W].
- macromolecule YMR246W (P47912) [cytoplasm] + 7.47 fwd efficiency r_2202_iso1_enzyme [cytoplasm] + 7.47 rev efficiency r_2202_iso1_enzyme [cytoplasm] → 0.694 compartment density for c [cytoplasm] + 0.694 compartment density for cell [cell]. r_2202_iso1_enzyme concentration (µmol), encoded by FAA4 [YMR246W].
- macromolecule YMR246W (P47912) [cytoplasm] + 12.006 fwd efficiency r_4679_iso3_enzyme [cytoplasm] + 12.006 rev efficiency r_4679_iso3_enzyme [cytoplasm] → 0.694 compartment density for c [cytoplasm] + 0.694 compartment density for cell [cell]. r_4679_iso3_enzyme concentration (µmol), encoded by FAA4 [YMR246W].
- macromolecule YMR246W (P47912) [cytoplasm] + 7.47 fwd efficiency r_2197_iso1_enzyme [cytoplasm] + 7.47 rev efficiency r_2197_iso1_enzyme [cytoplasm] → 0.694 compartment density for c [cytoplasm] + 0.694 compartment density for cell [cell]. r_2197_iso1_enzyme concentration (µmol), encoded by FAA4 [YMR246W].
- macromolecule YMR246W (P47912) [cytoplasm] + 7.47 fwd efficiency r_2204_iso1_enzyme [cytoplasm] + 7.47 rev efficiency r_2204_iso1_enzyme [cytoplasm] → 0.694 compartment density for c [cytoplasm] + 0.694 compartment density for cell [cell]. r_2204_iso1_enzyme concentration (µmol), encoded by FAA4 [YMR246W].
- macromolecule YMR246W (P47912) [cytoplasm] + 7.47 fwd efficiency FACOAL1821_iso3_enzyme [cytoplasm] → 0.694 compartment density for c [cytoplasm] + 0.694 compartment density for cell [cell]. FACOAL1821_iso3_enzyme concentration (µmol), encoded by FAA4 [YMR246W].
- macromolecule YMR246W (P47912) [cytoplasm] + 7.47 fwd efficiency r_2195_iso1_enzyme [cytoplasm] + 7.47 rev efficiency r_2195_iso1_enzyme [cytoplasm] → 0.694 compartment density for c [cytoplasm] + 0.694 compartment density for cell [cell]. r_2195_iso1_enzyme concentration (µmol), encoded by FAA4 [YMR246W].
- macromolecule YMR246W (P47912) [cytoplasm] + 1.27667 fwd efficiency r_2198_iso1_enzyme [cytoplasm] + 1.27667 rev efficiency r_2198_iso1_enzyme [cytoplasm] → 0.694 compartment density for c [cytoplasm] + 0.694 compartment density for cell [cell]. r_2198_iso1_enzyme concentration (µmol), encoded by FAA4 [YMR246W].
- macromolecule YMR246W (P47912) [cytoplasm] + 1.27667 fwd efficiency r_2196_iso1_enzyme [cytoplasm] + 1.27667 rev efficiency r_2196_iso1_enzyme [cytoplasm] → 0.694 compartment density for c [cytoplasm] + 0.694 compartment density for cell [cell]. r_2196_iso1_enzyme concentration (µmol), encoded by FAA4 [YMR246W].
- macromolecule YMR246W (P47912) [cytoplasm] + 7.47 fwd efficiency r_2199_iso1_enzyme [cytoplasm] + 7.47 rev efficiency r_2199_iso1_enzyme [cytoplasm] → 0.694 compartment density for c [cytoplasm] + 0.694 compartment density for cell [cell]. r_2199_iso1_enzyme concentration (µmol), encoded by FAA4 [YMR246W].
- macromolecule YMR246W (P47912) [cytoplasm] + 7.47 fwd efficiency r_2201_iso1_enzyme [cytoplasm] + 7.47 rev efficiency r_2201_iso1_enzyme [cytoplasm] → 0.694 compartment density for c [cytoplasm] + 0.694 compartment density for cell [cell]. r_2201_iso1_enzyme concentration (µmol), encoded by FAA4 [YMR246W].
- macromolecule YMR246W (P47912) [cytoplasm] + 7.47 fwd efficiency r_2203_iso1_enzyme [cytoplasm] + 7.47 rev efficiency r_2203_iso1_enzyme [cytoplasm] → 0.694 compartment density for c [cytoplasm] + 0.694 compartment density for cell [cell]. r_2203_iso1_enzyme concentration (µmol), encoded by FAA4 [YMR246W].
- 0.034 Ala-tRNA(Ala) + 1.17 GTP + 1.755 H2O + 0.008 Cys-tRNA(Cys) + 0.029 Asp-tRNA(Asp) + 0.044 Glu-tRNA(Glu) + 0.026 Phe-tRNA(Phe) + 0.038 Gly-tRNA(Gly) + 0.025 His-tRNA(His) + 0.03 Ile-tRNA(Ile) + 0.039 Lys-tRNA(Lys) + 0.06 Leu-tRNA(Leu) + 0.014 Met-tRNA(Met) + 0.029 Asn-tRNA(Asn) + 0.029 Pro-tRNA(Pro) + 0.022 Gln-tRNA(Gln) + 0.023 Arg-tRNA(Arg) + 0.048 Ser-tRNA(Ser) + 0.028 Thr-tRNA(Thr) + 0.033 Val-tRNA(Val) + 0.009 Trp-tRNA(Trp) + 0.017 Tyr-tRNA(Tyr) + 0.001 pyridoxal 5'-phosphate + 0.585 ATP → 0.034 tRNA(Ala) + 1.17 GDP + 1.755 phosphate + 2.34 H+ + 0.008 tRNA(Cys) + 0.029 tRNA(Asp) + 0.044 tRNA(Glu) + 0.026 tRNA(Phe) + 0.038 tRNA(Gly) + 0.025 tRNA(His) + 0.03 tRNA(Ile) + 0.039 tRNA(Lys) + 0.06 tRNA(Leu) + 0.014 tRNA(Met) + 0.029 tRNA(Asn) + 0.029 tRNA(Pro) + 0.022 tRNA(Gln) + 0.023 tRNA(Arg) + 0.048 tRNA(Ser) + 0.028 tRNA(Thr) + 0.033 tRNA(Val) + 0.009 tRNA(Trp) + 0.017 tRNA(Tyr) + 0.585 capacity pm_translation + 0.585 ADP + 0.02925 capacity pm_folding + macromolecule YMR250W (Q04792) in the cytoplasm. production reaction for YMR250W (µmol), no gene assigned.
- macromolecule YMR250W (Q04792) [cytoplasm] + 11.79 fwd efficiency GLUDC_enzyme [cytoplasm] → 0.585 compartment density for c [cytoplasm] + 0.585 compartment density for cell [cell]. GLUDC_enzyme concentration (µmol), encoded by GAD1 [YMR250W].
- 0.008 Ala-tRNA(Ala) [cytoplasm] + 0.12 GTP [cytoplasm] + 0.24 H2O [cytoplasm] + 0.003 Phe-tRNA(Phe) [cytoplasm] + 0.001 Gly-tRNA(Gly) [cytoplasm] + 0.001 His-tRNA(His) [cytoplasm] + 0.006 Ile-tRNA(Ile) [cytoplasm] + 0.006 Lys-tRNA(Lys) [cytoplasm] + 0.006 Leu-tRNA(Leu) [cytoplasm] + 0.001 Met-tRNA(Met) [cytoplasm] + 0.002 Asn-tRNA(Asn) [cytoplasm] + 0.005 Pro-tRNA(Pro) [cytoplasm] + 0.003 Gln-tRNA(Gln) [cytoplasm] + 0.003 Arg-tRNA(Arg) [cytoplasm] + 0.003 Ser-tRNA(Ser) [cytoplasm] + 0.002 Thr-tRNA(Thr) [cytoplasm] + 0.004 Val-tRNA(Val) [cytoplasm] + 0.002 Trp-tRNA(Trp) [cytoplasm] + 0.004 Tyr-tRNA(Tyr) [cytoplasm] + 0.12 ATP [cytoplasm] + 0.06 ATP [mitochondrion] + 0.06 H2O [mitochondrion] → 0.008 tRNA(Ala) [cytoplasm] + 0.12 GDP [cytoplasm] + 0.24 phosphate [cytoplasm] + 0.3 H+ [cytoplasm] + 0.003 tRNA(Phe) [cytoplasm] + 0.001 tRNA(Gly) [cytoplasm] + 0.001 tRNA(His) [cytoplasm] + 0.006 tRNA(Ile) [cytoplasm] + 0.006 tRNA(Lys) [cytoplasm] + 0.006 tRNA(Leu) [cytoplasm] + 0.001 tRNA(Met) [cytoplasm] + 0.002 tRNA(Asn) [cytoplasm] + 0.005 tRNA(Pro) [cytoplasm] + 0.003 tRNA(Gln) [cytoplasm] + 0.003 tRNA(Arg) [cytoplasm] + 0.003 tRNA(Ser) [cytoplasm] + 0.002 tRNA(Thr) [cytoplasm] + 0.004 tRNA(Val) [cytoplasm] + 0.002 tRNA(Trp) [cytoplasm] + 0.004 tRNA(Tyr) [cytoplasm] + 0.06 capacity pm_translation [cytoplasm] + 0.12 ADP [cytoplasm] + 0.003 capacity pm_folding [cytoplasm] + 0.003 capacity pm_tom_translocation [cytoplasm] + 0.06 ADP [mitochondrion] + 0.06 phosphate [mitochondrion] + 0.06 H+ [mitochondrion] + 0.003 capacity pm_tim22_translocation [cytoplasm] + macromolecule YMR256C (P10174) [mitochondrial membrane]. production reaction for YMR256C (µmol), no gene assigned.
- 0.066 Ala-tRNA(Ala) + 2.108 GTP + 3.162 H2O + 0.013 Cys-tRNA(Cys) + 0.057 Asp-tRNA(Asp) + 0.071 Glu-tRNA(Glu) + 0.05 Phe-tRNA(Phe) + 0.04 Gly-tRNA(Gly) + 0.029 His-tRNA(His) + 0.068 Ile-tRNA(Ile) + 0.067 Lys-tRNA(Lys) + 0.081 Leu-tRNA(Leu) + 0.02 Met-tRNA(Met) + 0.068 Asn-tRNA(Asn) + 0.046 Pro-tRNA(Pro) + 0.04 Gln-tRNA(Gln) + 0.043 Arg-tRNA(Arg) + 0.122 Ser-tRNA(Ser) + 0.045 Thr-tRNA(Thr) + 0.079 Val-tRNA(Val) + 0.013 Trp-tRNA(Trp) + 0.036 Tyr-tRNA(Tyr) + 1.054 ATP → 0.066 tRNA(Ala) + 2.108 GDP + 3.162 phosphate + 4.216 H+ + 0.013 tRNA(Cys) + 0.057 tRNA(Asp) + 0.071 tRNA(Glu) + 0.05 tRNA(Phe) + 0.04 tRNA(Gly) + 0.029 tRNA(His) + 0.068 tRNA(Ile) + 0.067 tRNA(Lys) + 0.081 tRNA(Leu) + 0.02 tRNA(Met) + 0.068 tRNA(Asn) + 0.046 tRNA(Pro) + 0.04 tRNA(Gln) + 0.043 tRNA(Arg) + 0.122 tRNA(Ser) + 0.045 tRNA(Thr) + 0.079 tRNA(Val) + 0.013 tRNA(Trp) + 0.036 tRNA(Tyr) + 1.054 capacity pm_translation + 1.054 ADP + 0.0527 capacity pm_folding + macromolecule YMR261C (P38426) in the cytoplasm. production reaction for YMR261C (µmol), no gene assigned.
- 0.008 Ala-tRNA(Ala) [cytoplasm] + 0.62 GTP [cytoplasm] + 1.24 H2O [cytoplasm] + 0.004 Cys-tRNA(Cys) [cytoplasm] + 0.019 Asp-tRNA(Asp) [cytoplasm] + 0.021 Glu-tRNA(Glu) [cytoplasm] + 0.012 Phe-tRNA(Phe) [cytoplasm] + 0.019 Gly-tRNA(Gly) [cytoplasm] + 0.008 His-tRNA(His) [cytoplasm] + 0.023 Ile-tRNA(Ile) [cytoplasm] + 0.029 Lys-tRNA(Lys) [cytoplasm] + 0.03 Leu-tRNA(Leu) [cytoplasm] + 0.004 Met-tRNA(Met) [cytoplasm] + 0.022 Asn-tRNA(Asn) [cytoplasm] + 0.016 Pro-tRNA(Pro) [cytoplasm] + 0.012 Gln-tRNA(Gln) [cytoplasm] + 0.011 Arg-tRNA(Arg) [cytoplasm] + 0.019 Ser-tRNA(Ser) [cytoplasm] + 0.017 Thr-tRNA(Thr) [cytoplasm] + 0.019 Val-tRNA(Val) [cytoplasm] + 0.006 Trp-tRNA(Trp) [cytoplasm] + 0.011 Tyr-tRNA(Tyr) [cytoplasm] + 0.001 Mg(2+) [cytoplasm] + 0.62 ATP [cytoplasm] + 0.31 ATP [mitochondrion] + 0.31 H2O [mitochondrion] → 0.008 tRNA(Ala) [cytoplasm] + 0.62 GDP [cytoplasm] + 1.24 phosphate [cytoplasm] + 1.55 H+ [cytoplasm] + 0.004 tRNA(Cys) [cytoplasm] + 0.019 tRNA(Asp) [cytoplasm] + 0.021 tRNA(Glu) [cytoplasm] + 0.012 tRNA(Phe) [cytoplasm] + 0.019 tRNA(Gly) [cytoplasm] + 0.008 tRNA(His) [cytoplasm] + 0.023 tRNA(Ile) [cytoplasm] + 0.029 tRNA(Lys) [cytoplasm] + 0.03 tRNA(Leu) [cytoplasm] + 0.004 tRNA(Met) [cytoplasm] + 0.022 tRNA(Asn) [cytoplasm] + 0.016 tRNA(Pro) [cytoplasm] + 0.012 tRNA(Gln) [cytoplasm] + 0.011 tRNA(Arg) [cytoplasm] + 0.019 tRNA(Ser) [cytoplasm] + 0.017 tRNA(Thr) [cytoplasm] + 0.019 tRNA(Val) [cytoplasm] + 0.006 tRNA(Trp) [cytoplasm] + 0.011 tRNA(Tyr) [cytoplasm] + 0.31 capacity pm_translation [cytoplasm] + 0.62 ADP [cytoplasm] + 0.0155 capacity pm_folding [cytoplasm] + 0.0155 capacity pm_tom_translocation [cytoplasm] + 0.31 ADP [mitochondrion] + 0.31 phosphate [mitochondrion] + 0.31 H+ [mitochondrion] + 0.0155 capacity pm_tim23_translocation [cytoplasm] + macromolecule YMR267W (P28239) [mitochondrion]. production reaction for YMR267W (µmol), no gene assigned.
- macromolecule YMR267W (P28239) [mitochondrion] + 11.9832 fwd efficiency PPAm_enzyme [cytoplasm] → 0.31 compartment density for m [mitochondrion] + 0.31 compartment density for cell [cell]. PPAm_enzyme concentration (µmol), encoded by PPA2 [YMR267W].
- 0.021 Ala-tRNA(Ala) + 0.454 GTP + 0.681 H2O + 0.003 Cys-tRNA(Cys) + 0.007 Asp-tRNA(Asp) + 0.015 Glu-tRNA(Glu) + 0.012 Phe-tRNA(Phe) + 0.018 Gly-tRNA(Gly) + 0.002 His-tRNA(His) + 0.02 Ile-tRNA(Ile) + 0.015 Lys-tRNA(Lys) + 0.02 Leu-tRNA(Leu) + 0.003 Met-tRNA(Met) + 0.009 Asn-tRNA(Asn) + 0.006 Pro-tRNA(Pro) + 0.011 Gln-tRNA(Gln) + 0.01 Arg-tRNA(Arg) + 0.019 Ser-tRNA(Ser) + 0.011 Thr-tRNA(Thr) + 0.017 Val-tRNA(Val) + 0.008 Tyr-tRNA(Tyr) + 0.227 ATP → 0.021 tRNA(Ala) + 0.454 GDP + 0.681 phosphate + 0.908 H+ + 0.003 tRNA(Cys) + 0.007 tRNA(Asp) + 0.015 tRNA(Glu) + 0.012 tRNA(Phe) + 0.018 tRNA(Gly) + 0.002 tRNA(His) + 0.02 tRNA(Ile) + 0.015 tRNA(Lys) + 0.02 tRNA(Leu) + 0.003 tRNA(Met) + 0.009 tRNA(Asn) + 0.006 tRNA(Pro) + 0.011 tRNA(Gln) + 0.01 tRNA(Arg) + 0.019 tRNA(Ser) + 0.011 tRNA(Thr) + 0.017 tRNA(Val) + 0.008 tRNA(Tyr) + 0.227 capacity pm_translation + 0.227 ADP + 0.01135 capacity pm_folding + macromolecule YMR271C (P30402) in the cytoplasm. production reaction for YMR271C (µmol), no gene assigned.
- macromolecule YMR271C (P30402) [cytoplasm] + 5.37749 fwd efficiency ORPT_iso2_enzyme [cytoplasm] + 5.37749 rev efficiency ORPT_iso2_enzyme [cytoplasm] → 0.227 compartment density for c [cytoplasm] + 0.227 compartment density for cell [cell]. ORPT_iso2_enzyme concentration (µmol), encoded by URA10 [YMR271C].
- 0.022 Ala-tRNA(Ala) [cytoplasm] + 0.768 GTP [cytoplasm] + 1.152 H2O [cytoplasm] + 0.007 Cys-tRNA(Cys) [cytoplasm] + 0.024 Asp-tRNA(Asp) [cytoplasm] + 0.023 Glu-tRNA(Glu) [cytoplasm] + 0.029 Phe-tRNA(Phe) [cytoplasm] + 0.02 Gly-tRNA(Gly) [cytoplasm] + 0.021 His-tRNA(His) [cytoplasm] + 0.012 Ile-tRNA(Ile) [cytoplasm] + 0.027 Lys-tRNA(Lys) [cytoplasm] + 0.046 Leu-tRNA(Leu) [cytoplasm] + 0.009 Met-tRNA(Met) [cytoplasm] + 0.013 Asn-tRNA(Asn) [cytoplasm] + 0.018 Pro-tRNA(Pro) [cytoplasm] + 0.007 Gln-tRNA(Gln) [cytoplasm] + 0.01 Arg-tRNA(Arg) [cytoplasm] + 0.018 Ser-tRNA(Ser) [cytoplasm] + 0.021 Thr-tRNA(Thr) [cytoplasm] + 0.024 Val-tRNA(Val) [cytoplasm] + 0.009 Trp-tRNA(Trp) [cytoplasm] + 0.024 Tyr-tRNA(Tyr) [cytoplasm] + 0.002 Zn(2+) [cytoplasm] + 0.384 ATP [cytoplasm] → 0.022 tRNA(Ala) [cytoplasm] + 0.768 GDP [cytoplasm] + 1.152 phosphate [cytoplasm] + 1.536 H+ [cytoplasm] + 0.007 tRNA(Cys) [cytoplasm] + 0.024 tRNA(Asp) [cytoplasm] + 0.023 tRNA(Glu) [cytoplasm] + 0.029 tRNA(Phe) [cytoplasm] + 0.02 tRNA(Gly) [cytoplasm] + 0.021 tRNA(His) [cytoplasm] + 0.012 tRNA(Ile) [cytoplasm] + 0.027 tRNA(Lys) [cytoplasm] + 0.046 tRNA(Leu) [cytoplasm] + 0.009 tRNA(Met) [cytoplasm] + 0.013 tRNA(Asn) [cytoplasm] + 0.018 tRNA(Pro) [cytoplasm] + 0.007 tRNA(Gln) [cytoplasm] + 0.01 tRNA(Arg) [cytoplasm] + 0.018 tRNA(Ser) [cytoplasm] + 0.021 tRNA(Thr) [cytoplasm] + 0.024 tRNA(Val) [cytoplasm] + 0.009 tRNA(Trp) [cytoplasm] + 0.024 tRNA(Tyr) [cytoplasm] + 0.384 capacity pm_translation [cytoplasm] + 0.384 ADP [cytoplasm] + 0.0192 capacity pm_folding [cytoplasm] + macromolecule YMR272C (Q03529) [endoplasmic reticulum]. production reaction for YMR272C (µmol), no gene assigned.
- macromolecule YMR272C (Q03529) [endoplasmic reticulum] + 5.328 fwd efficiency r_0267_enzyme [cytoplasm] → 0.384 compartment density for er [endoplasmic reticulum] + 0.384 compartment density for cell [cell]. r_0267_enzyme concentration (µmol), encoded by SCS7 [YMR272C].
- macromolecule YMR272C (Q03529) [endoplasmic reticulum] + 5.328 fwd efficiency r_0269_enzyme [cytoplasm] → 0.384 compartment density for er [endoplasmic reticulum] + 0.384 compartment density for cell [cell]. r_0269_enzyme concentration (µmol), encoded by SCS7 [YMR272C].
- macromolecule YMR272C (Q03529) [endoplasmic reticulum] + 5.328 fwd efficiency r_0270_enzyme [cytoplasm] → 0.384 compartment density for er [endoplasmic reticulum] + 0.384 compartment density for cell [cell]. r_0270_enzyme concentration (µmol), encoded by SCS7 [YMR272C].
- macromolecule YMR272C (Q03529) [endoplasmic reticulum] + 5.328 fwd efficiency r_0262_enzyme [cytoplasm] → 0.384 compartment density for er [endoplasmic reticulum] + 0.384 compartment density for cell [cell]. r_0262_enzyme concentration (µmol), encoded by SCS7 [YMR272C].
- macromolecule YMR272C (Q03529) [endoplasmic reticulum] + 5.328 fwd efficiency r_0260_enzyme [cytoplasm] → 0.384 compartment density for er [endoplasmic reticulum] + 0.384 compartment density for cell [cell]. r_0260_enzyme concentration (µmol), encoded by SCS7 [YMR272C].
- macromolecule YMR272C (Q03529) [endoplasmic reticulum] + 5.328 fwd efficiency r_0268_enzyme [cytoplasm] → 0.384 compartment density for er [endoplasmic reticulum] + 0.384 compartment density for cell [cell]. r_0268_enzyme concentration (µmol), encoded by SCS7 [YMR272C].
- 0.038 Ala-tRNA(Ala) + 1.244 GTP + 1.866 H2O + 0.006 Cys-tRNA(Cys) + 0.038 Asp-tRNA(Asp) + 0.043 Glu-tRNA(Glu) + 0.035 Phe-tRNA(Phe) + 0.036 Gly-tRNA(Gly) + 0.019 His-tRNA(His) + 0.035 Ile-tRNA(Ile) + 0.047 Lys-tRNA(Lys) + 0.05 Leu-tRNA(Leu) + 0.017 Met-tRNA(Met) + 0.032 Asn-tRNA(Asn) + 0.035 Pro-tRNA(Pro) + 0.022 Gln-tRNA(Gln) + 0.021 Arg-tRNA(Arg) + 0.035 Ser-tRNA(Ser) + 0.03 Thr-tRNA(Thr) + 0.045 Val-tRNA(Val) + 0.01 Trp-tRNA(Trp) + 0.028 Tyr-tRNA(Tyr) + 0.001 Mg(2+) + 0.622 ATP → 0.038 tRNA(Ala) + 1.244 GDP + 1.866 phosphate + 2.488 H+ + 0.006 tRNA(Cys) + 0.038 tRNA(Asp) + 0.043 tRNA(Glu) + 0.035 tRNA(Phe) + 0.036 tRNA(Gly) + 0.019 tRNA(His) + 0.035 tRNA(Ile) + 0.047 tRNA(Lys) + 0.05 tRNA(Leu) + 0.017 tRNA(Met) + 0.032 tRNA(Asn) + 0.035 tRNA(Pro) + 0.022 tRNA(Gln) + 0.021 tRNA(Arg) + 0.035 tRNA(Ser) + 0.03 tRNA(Thr) + 0.045 tRNA(Val) + 0.01 tRNA(Trp) + 0.028 tRNA(Tyr) + 0.622 capacity pm_translation + 0.622 ADP + 0.0311 capacity pm_folding + macromolecule YMR278W (Q03262) in the cytoplasm. production reaction for YMR278W (µmol), no gene assigned.
- macromolecule YMR278W (Q03262) [cytoplasm] + 3.13094 fwd efficiency PPM_iso3_enzyme [cytoplasm] + 6.37443 rev efficiency PPM_iso3_enzyme [cytoplasm] → 0.622 compartment density for c [cytoplasm] + 0.622 compartment density for cell [cell]. PPM_iso3_enzyme concentration (µmol), encoded by PRM15 [YMR278W].